One subsystem of Pseudomonas_E_iridis_S35_bc30_testmultiplegenomes (TheMEMOLab/SalmonMicrobialGenomeAtlas_SMGA), a genome-scale metabolic model of an organism or community that the file does not name: 7 reactions and 13 genes.

- Acetoacetate + ATP + Coenzyme A → Acetoacetyl-CoA + AMP + Diphosphate in the cytosol. Acetoacetyl Coenzyme A:Acetate Coa-Transferase (EC 6.2.1.16), encoded by ((Pseudomonas_E_iridis_S35_bc30__testmultiplegenomes.RAST.CDS.1171 or Pseudomonas_E_iridis_S35_bc30__testmultiplegenomes.RAST.CDS.2123 or Pseudomonas_E_iridis_S35_bc30__testmultiplegenomes.RAST.CDS.1170 or Pseudomonas_E_iridis_S35_bc30__testmultiplegenomes.RAST.CDS.2609 or Pseudomonas_E_iridis_S35_bc30__testmultiplegenomes.RAST.CDS.1329) and Pseudomonas_E_iridis_S35_bc30__testmultiplegenomes.RAST.CDS.1913) or Pseudomonas_E_iridis_S35_bc30__testmultiplegenomes.RAST.CDS.2381.
- proton + Nicotinamide adenine dinucleotide phosphate - reduced + acryloyl-CoA(4-) ⇌ Nicotinamide adenine dinucleotide phosphate + Propanoyl-CoA in the cytosol. Acylyl-CoA reductase, encoded by Pseudomonas_E_iridis_S35_bc30__testmultiplegenomes.RAST.CDS.2414.
- Water + Oxaloacetate + Propanoyl-CoA → 2-methylcitrate(3-) + Coenzyme A + proton in the cytosol. 2-Methylcitrate Synthase (EC 2.3.3.5), encoded by Pseudomonas_E_iridis_S35_bc30__testmultiplegenomes.RAST.CDS.3698.
- 2-methylcitrate(3-) → (Z)-but-2-ene-1,2,3-tricarboxylate + Water in the cytosol. 2-methylcitrate dehydratase (EC 4.2.1.79), encoded by Pseudomonas_E_iridis_S35_bc30__testmultiplegenomes.RAST.CDS.3695.
- (Z)-but-2-ene-1,2,3-tricarboxylate + Water ⇌ (2S,3R)-3-hydroxybutane-1,2,3-tricarboxylate in the cytosol. 2-Methylisocitrate Dehydratase (EC 4.2.1.99), encoded by Pseudomonas_E_iridis_S35_bc30__testmultiplegenomes.RAST.CDS.2090.
- (2S,3R)-3-hydroxybutane-1,2,3-tricarboxylate ⇌ Pyruvate + Succinate in the cytosol. methylisocitrate lyase (EC 4.1.3.30), encoded by Pseudomonas_E_iridis_S35_bc30__testmultiplegenomes.RAST.CDS.3699.
- hydrogenphosphate + Propanoyl-CoA → Coenzyme A + Propanoyl phosphate in the cytosol. Phosphate acetyltransferase (EC 2.3.1.222, 2.3.1.8), encoded by Pseudomonas_E_iridis_S35_bc30__testmultiplegenomes.RAST.CDS.4622.

Subsystem: Propanoate metabolism